One subsystem of Listeria_monocytogenes_Finland_1988 (opencobra/cobratoolbox), a genome-scale metabolic model of Listeria monocytogenes: 11 reactions and 5 genes.

1. dCMP deaminase, EC 3.5.4.12
   H2O + H+ + dCMP <-> Ammonium + dUMP  (cytosol)
   Genes: 393127.9.peg.1491

2. 5'-nucleotidase (dUMP), EC 3.1.3.5, 3.1.3.89
   H2O + dUMP -> phosphate + Deoxyuridine  (cytosol)
   Genes: 393127.9.peg.142

3. dUTP diphosphatase, EC 3.6.1.-, 3.6.1.23, 3.6.1.9
   H2O + dUTP -> H+ + Diphosphate + dUMP  (cytosol)
   Genes: 393127.9.peg.1704

4. 5'-nucleotidase (UMP), EC 3.1.3.5
   H2O + UMP -> phosphate + Uridine  (cytosol)
   Genes: 393127.9.peg.142

5. pyrimidine-nucleoside phosphorylase (uracil), EC 2.4.2.2, 2.4.2.3
   phosphate + Uridine <-> uracil + alpha-D-Ribose 1-phosphate  (cytosol)
   Genes: 393127.9.peg.2013

6. pyrimidine nucleoside phosphorylase cytosine
   cytosine + alpha-D-Ribose 1-phosphate <-> phosphate + Cytidine  (cytosol)
   Genes: 393127.9.peg.2013

7. cytidine deaminase, EC 3.5.4.5
   H2O + H+ + Cytidine -> Ammonium + Uridine  (cytosol)
   Genes: 393127.9.peg.1470

8. 5'-nucleotidase (dCMP), EC 3.1.3.5, 3.1.3.89
   H2O + dCMP -> phosphate + Deoxycytidine  (cytosol)
   Genes: 393127.9.peg.142

9. deoxycytidine deaminase, EC 3.5.4.5
   H2O + H+ + Deoxycytidine -> Ammonium + Deoxyuridine  (cytosol)
   Genes: 393127.9.peg.1470

10. 5'-nucleotidase (CMP), EC 3.1.3.5, 3.1.3.91
   H2O + CMP -> phosphate + Cytidine  (cytosol)
   Genes: 393127.9.peg.142

11. 5'-nucleotidase (dTMP), EC 3.1.3.35, 3.1.3.5, 3.1.3.89
   H2O + dTMP -> phosphate + Thymidine  (cytosol)
   Genes: 393127.9.peg.142

Subsystem: Pyrimidine catabolism